One subsystem of Homo sapiens (matthiaskoenig/cy3sbml), a genome-scale metabolic model of Homo sapiens: 3 reactions.
The model file names no subsystems; reactions are grouped by the subsystem or pathway that their identifiers have in BiGG, VMH, KEGG or MetaCyc, so a group may be only a fragment of its pathway.

1. R thiamine - diphosphokinase, EC 2.7.6.2
   Thiamin + ATP -> H+ + Thiamine diphosphate + AMP  (cytosol)

2. R thiamine diphosphate - kinase, EC 2.7.4.15, 2.7.6.2
   ATP + Thiamine diphosphate -> M Thiamin triphosphate - + ADP  (cytosol)

3. Thiamine-triphosphatase, EC 3.6.1.28
   H2O + M Thiamin triphosphate - -> Phosphate + H+ + Thiamine diphosphate  (cytosol)

Subsystem: Thiamine metabolism